A KEGG organism pathway
Organism: Campylobacter coli FB1 (Prokaryotes > Bacteria > Campylobacterota > Campylobacter)
The steps and any description are KEGG's general ones. This genome's genes are matched to them by orthology.

Genes:
  VC76_02745: flagellar hook-basal body protein FliE [K02408]
  fliF (VC76_01680): Flagellar M-ring protein [K02409]
  fliG (VC76_01685): Flagellar motor switch protein FliG [K02410]
  VC76_01690: flagellar assembly protein H [K02411]
  fliI (VC76_07735): Flagellum-specific ATP synthase [K02412; EC 7.4.2.8]
  VC76_00230: Flagellar hook-length control protein FliK [K02414]
  VC76_07040: flagellar basal body-associated protein FliL [K02415]
  fliM (VC76_00300): Flagellar motor switch protein FliM [K02416]
  fliN_1 (VC76_00295): Flagellar motor switch protein FliN [K02417]
  fliN_2 (VC76_01855): Flagellar motor switch protein FliN [K02417]
  fliP (VC76_03970): Flagellar biosynthetic protein FliP precursor [K02419]
  fliQ (VC76_08325): Flagellar biosynthetic protein FliQ [K02420]
  fliR (VC76_05795): Flagellar biosynthetic protein FliR [K02421]
  flhA (VC76_04415): Flagellar biosynthesis protein FlhA [K02400]
  flhB_1 (VC76_01775): Flagellar biosynthetic protein FlhB [K02401]
  VC76_03720: flagellar basal body P-ring biosynthesis protein FlgA [K02386]
  flgB (VC76_02755): Flagellar basal body rod protein FlgB [K02387]
  flgC (VC76_02750): Flagellar basal-body rod protein FlgC [K02388]
  flgD (VC76_00235): Basal-body rod modification protein FlgD [K02389]
  flgE_1 (VC76_00240): Flagellar hook protein FlgE [K02390]
  flgE_2 (VC76_08610): Flagellar hook protein FlgE [K02390]
  flgG_1 (VC76_03420): Flagellar basal-body rod protein FlgG [K02391]
  flgG_2 (VC76_03425): Flagellar basal-body rod protein FlgG [K02392]
  flgH (VC76_03375): Flagellar L-ring protein precursor [K02393]
  flgI (VC76_07220): Flagellar P-ring protein precursor [K02394]
  VC76_07225: hypothetical protein [K02395]
  VC76_07240: flagellar hook-associated protein FlgK [K02396]
  flaA_1 (VC76_04395): Flagellin [K02397]
  VC76_04990: hypothetical protein [K09860]
  VC76_04985: hypothetical protein [K24346]
  flaB2 (VC76_03535): Flagellar filament 31.3 kDa core protein [K02406]
  flaA_2 (VC76_06705): Flagellin [K02406]
  flaA_3 (VC76_06710): Flagellin [K02406]
  fliD (VC76_02855): Flagellar hook-associated protein 2 [K02407]
  fliS (VC76_02860): Flagellar protein FliS [K02422]
  pomA (VC76_01785): Chemotaxis protein PomA [K02556]
  motB (VC76_01780): Motility protein [K02557]
  rpoD (VC76_04840): RNA polymerase sigma factor RpoD [K03086]
  rpoN (VC76_03335): RNA polymerase sigma-54 factor [K03092]
  fliA (VC76_00305): RNA polymerase sigma factor FliA [K02405]

Name of this pathway: Flagellar assembly - Campylobacter coli FB1
KEGG pathway ccof02040
Class: Cellular Processes > Cell motility
